A KEGG organism pathway
Organism: Ornithinimicrobium ciconiae (Prokaryotes > Bacteria > Actinomycetota > Ornithinimicrobium) (part 2 of 7)
Derived from the reference map by orthology, which does not show that the pathway is active here.

## Reaction sequence 13
Step 3: GMP <=> GDP. ATP + GMP <=> ADP + GDP (R00332, EC 2.7.4.8). Catalysed by guanylate kinase: FNH13_11610.
Step 4: GDP <=> GTP. ATP + GDP <=> ADP + GTP (R00330, EC 2.7.4.6). Catalysed by nucleoside-diphosphate kinase: FNH13_14190.

## Reaction sequence 14
Step 1: UMP <=> UDP. ATP + UMP <=> ADP + UDP (R00158, EC 2.7.4.22). Catalysed by uridylate kinase: FNH13_12985.
Step 2: UDP <=> UTP. ATP + UDP <=> ADP + UTP (R00156, EC 2.7.4.6). Catalysed by nucleoside-diphosphate kinase: FNH13_14190.
Step 3: UTP <=> CTP. ATP + UTP + Ammonia <=> ADP + Orthophosphate + CTP (R00571, EC 6.3.4.2). Catalysed by CTP synthase: FNH13_11845. Alternatively: ATP + UTP + L-Glutamine + H2O <=> ADP + Orthophosphate + CTP + L-Glutamate (R00573, EC 6.3.4.2). Catalysed by CTP synthase: FNH13_11845.
Step 4: CTP <=> CDP. ATP + CDP <=> ADP + CTP (R00570, EC 2.7.4.6). Catalysed by nucleoside-diphosphate kinase: FNH13_14190.

## Reaction sequence 15
Step 1: Pantothenate <=> D-4'-Phosphopantothenate. ATP + Pantothenate <=> ADP + D-4'-Phosphopantothenate (R03018, EC 2.7.1.33). Catalysed by type I pantothenate kinase: FNH13_16335.
Step 2: D-4'-Phosphopantothenate <=> (R)-4'-Phosphopantothenoyl-L-cysteine. CTP + D-4'-Phosphopantothenate + L-Cysteine <=> CMP + Diphosphate + (R)-4'-Phosphopantothenoyl-L-cysteine (R04231, EC 6.3.2.5). Catalysed by phosphopantothenoylcysteine decarboxylase / phosphopantothenate---cysteine ligase: coaBC (FNH13_11600).
Step 3: (R)-4'-Phosphopantothenoyl-L-cysteine <=> Pantetheine 4'-phosphate. (R)-4'-Phosphopantothenoyl-L-cysteine <=> Pantetheine 4'-phosphate + CO2 (R03269, EC 4.1.1.36). Catalysed by phosphopantothenoylcysteine decarboxylase / phosphopantothenate---cysteine ligase: coaBC.
Step 4: Pantetheine 4'-phosphate <=> Dephospho-CoA. ATP + Pantetheine 4'-phosphate <=> Diphosphate + Dephospho-CoA (R03035, EC 2.7.7.3). Catalysed by pantetheine-phosphate adenylyltransferase: coaD (FNH13_13180).
Step 5: Dephospho-CoA <=> CoA. ATP + Dephospho-CoA <=> ADP + CoA (R00130, EC 2.7.1.24). Catalysed by dephospho-CoA kinase: FNH13_11410.

## Reaction sequence 16
Step 1: IMP <=> N6-(1,2-Dicarboxyethyl)-AMP. GTP + IMP + L-Aspartate <=> GDP + Orthophosphate + N6-(1,2-Dicarboxyethyl)-AMP (R01135, EC 6.3.4.4). Catalysed by adenylosuccinate synthase: FNH13_18410.
Step 2: N6-(1,2-Dicarboxyethyl)-AMP <=> AMP. N6-(1,2-Dicarboxyethyl)-AMP <=> Fumarate + AMP (R01083, EC 4.3.2.2). Catalysed by adenylosuccinate lyase: purB.
Step 3: AMP <=> ADP. ATP + AMP <=> 2 ADP (R00127, EC 2.7.4.3). Catalysed by adenylate kinase: FNH13_05185.
Step 4: ADP <=> ATP. ATP + NDP <=> ADP + Nucleoside triphosphate (R00331, EC 2.7.4.6). Catalysed by nucleoside-diphosphate kinase: FNH13_14190.

## Reaction sequence 17
Step 1: Tetrahydrofolate <=> 5,10-Methylenetetrahydrofolate. 5,10-Methylenetetrahydrofolate + Glycine + H2O <=> Tetrahydrofolate + L-Serine (R00945, EC 2.1.2.1). Catalysed by glycine hydroxymethyltransferase: FNH13_16150.
Step 2: 5,10-Methylenetetrahydrofolate <=> 5,10-Methenyltetrahydrofolate. 5,10-Methylenetetrahydrofolate + NADP+ <=> 5,10-Methenyltetrahydrofolate + NADPH (R01220, EC 1.5.1.5). Catalysed by methylenetetrahydrofolate dehydrogenase (NADP+) / methenyltetrahydrofolate cyclohydrolase: FNH13_06050.
Step 3: 5,10-Methenyltetrahydrofolate <=> 10-Formyltetrahydrofolate. 5,10-Methenyltetrahydrofolate + H2O <=> 10-Formyltetrahydrofolate + H+ (R01655, EC 3.5.4.9). Catalysed by methylenetetrahydrofolate dehydrogenase (NADP+) / methenyltetrahydrofolate cyclohydrolase: FNH13_06050.
Step 4: 10-Formyltetrahydrofolate <=> Tetrahydrofolate. Tetrahydrofolate + Formate + ATP <=> ADP + Orthophosphate + 10-Formyltetrahydrofolate (R00943, EC 6.3.4.3). Catalysed by formate--tetrahydrofolate ligase: FNH13_16855.

## Reaction sequence 18
Step 1: alpha-D-Glucose <=> alpha-D-Glucose 6-phosphate. Reaction R01786 (FNH13_07600, FNH13_08670, FNH13_08675), as in step 1 of reaction sequence 5. Alternatively: Reaction R02189 (FNH13_12050), as in step 1 of reaction sequence 5.
Step 2: alpha-D-Glucose 6-phosphate <=> D-Glucose 1-phosphate. D-Glucose 1-phosphate <=> alpha-D-Glucose 6-phosphate (R00959, EC 5.4.2.2). Catalysed by phosphoglucomutase: FNH13_15980.
Step 3: D-Glucose 1-phosphate <=> UDP-glucose. UTP + D-Glucose 1-phosphate <=> Diphosphate + UDP-glucose (R00289, EC 2.7.7.9). Catalysed by UTP--glucose-1-phosphate uridylyltransferase: FNH13_16930.

## Reaction sequence 19
Step 1: Glycine + Lipoylprotein <=> [Protein]-S8-aminomethyldihydrolipoyllysine + CO2 (R03425, EC 1.4.4.2). Catalysed by glycine cleavage system P protein (glycine dehydrogenase): gcvP (FNH13_10425).
Step 2: [Protein]-S8-aminomethyldihydrolipoyllysine + Tetrahydrofolate <=> Dihydrolipoylprotein + 5,10-Methylenetetrahydrofolate + Ammonia (R04125, EC 2.1.2.10). Catalysed by glycine cleavage system T protein (aminomethyltransferase): gcvT (FNH13_08470).
Step 3: Dihydrolipoylprotein <=> Lipoylprotein. Dihydrolipoylprotein + NAD+ <=> Lipoylprotein + NADH + H+ (R03815, EC 1.8.1.4). Catalysed by dihydrolipoyl dehydrogenase: lpdA.
Step 4: From the substrate of step 2: Glycine + Tetrahydrofolate <=> Ammonia + 5,10-Methylenetetrahydrofolate. Glycine + Tetrahydrofolate + NAD+ <=> 5,10-Methylenetetrahydrofolate + Ammonia + CO2 + NADH + H+ (R01221, EC 1.4.1.27). Catalysed by glycine cleavage system P protein (glycine dehydrogenase): gcvP; dihydrolipoyl dehydrogenase: lpdA; glycine cleavage system T protein (aminomethyltransferase): gcvT; glycine cleavage system H protein: gcvH (FNH13_10400).

## Reaction sequence 20
Step 1: 3-Methyl-2-oxobutanoic acid + Acetyl-CoA <=> alpha-Isopropylmalate. alpha-Isopropylmalate + CoA <=> Acetyl-CoA + 3-Methyl-2-oxobutanoic acid + H2O (R01213, EC 2.3.3.13). Catalysed by 2-isopropylmalate synthase: leuA (FNH13_16310).
Step 2: alpha-Isopropylmalate => (2R,3S)-3-Isopropylmalate. alpha-Isopropylmalate <=> 2-Isopropylmaleate + H2O (R03968, EC 4.2.1.33). Catalysed by 3-isopropylmalate/(R)-2-methylmalate dehydratase large subunit: leuC (FNH13_16290); 3-isopropylmalate/(R)-2-methylmalate dehydratase small subunit: leuD (FNH13_16295). Then: (2R,3S)-3-Isopropylmalate <=> 2-Isopropylmaleate + H2O (R04001, EC 4.2.1.33). Catalysed by 3-isopropylmalate/(R)-2-methylmalate dehydratase large subunit: leuC; 3-isopropylmalate/(R)-2-methylmalate dehydratase small subunit: leuD.
Step 3: (2R,3S)-3-Isopropylmalate <=> 4-Methyl-2-oxopentanoate. (2R,3S)-3-Isopropylmalate + NAD+ <=> (2S)-2-Isopropyl-3-oxosuccinate + NADH + H+ (R04426, EC 1.1.1.85). Catalysed by 3-isopropylmalate dehydrogenase: FNH13_16280. Then: 4-Methyl-2-oxopentanoate + CO2 <=> (2S)-2-Isopropyl-3-oxosuccinate (R01652). Non-enzymatic.

## Reaction sequence 21
Step 1: D-Glucose 1-phosphate <=> dTDP-glucose. dTTP + D-Glucose 1-phosphate <=> Diphosphate + dTDP-glucose (R02328, EC 2.7.7.24). Catalysed by glucose-1-phosphate thymidylyltransferase: rfbA (FNH13_01755).
Step 2: dTDP-glucose <=> dTDP-4-oxo-6-deoxy-D-glucose. dTDP-glucose <=> dTDP-4-oxo-6-deoxy-D-glucose + H2O (R06513, EC 4.2.1.46). Catalysed by dTDP-glucose 4,6-dehydratase: rfbB (FNH13_01775).
Step 3: dTDP-4-oxo-6-deoxy-D-glucose <=> dTDP-4-dehydro-beta-L-rhamnose (R06514, EC 5.1.3.13). Catalysed by dTDP-4-dehydrorhamnose 3,5-epimerase/reductase: FNH13_01780.
Step 4: dTDP-4-dehydro-beta-L-rhamnose <=> dTDP-L-rhamnose. dTDP-L-rhamnose + NADP+ <=> dTDP-4-dehydro-beta-L-rhamnose + NADPH + H+ (R02777, EC 1.1.1.133). Catalysed by dTDP-4-dehydrorhamnose 3,5-epimerase/reductase: FNH13_01780.

## Reaction sequence 22 (genes listed for only part of it)
Step 1: D-Glucose 1-phosphate <=> UDP-glucose. Reaction R00289 (FNH13_16930), as in step 3 of reaction sequence 18.
Step 2: UDP-glucose <=> Amylose. UDP-glucose + Amylose <=> UDP + Amylose (R00292, EC 2.4.1.11). Catalysed by glycogen synthase: FNH13_02215, FNH13_02985.
Step 3: From the substrate of step 1: D-Glucose 1-phosphate <=> ADP-glucose. ATP + D-Glucose 1-phosphate <=> Diphosphate + ADP-glucose (R00948, EC 2.7.7.27). Catalysed by glucose-1-phosphate adenylyltransferase: glgC (FNH13_11135), FNH13_15060.
Step 4: ADP-glucose <=> Amylose. Reaction R02421. No gene is listed for this step.
Step 5: Amylose <=> Starch (R02110, EC 2.4.1.18). Catalysed by 1,4-alpha-glucan branching enzyme: FNH13_00530, glgB (FNH13_15975).

## Reaction sequence 23
Step 1: Octanoyl-[acp] <=> [Lipoyl-carrier protein E2]-N6-octanoyl-L-lysine. Octanoyl-[acp] + Lipoyl-carrier protein E2 <=> [Lipoyl-carrier protein E2]-N6-octanoyl-L-lysine + Acyl-carrier protein (R12427, EC 2.3.1.181). Catalysed by lipoyl(octanoyl) transferase: lipB (FNH13_08425).
Step 2: [Lipoyl-carrier protein E2]-N6-octanoyl-L-lysine <=> Enzyme N6-(dihydrolipoyl)lysine. [Lipoyl-carrier protein E2]-N6-octanoyl-L-lysine + [Fe-S] cluster scaffold protein carrying a [4Fe-4S]2+ cluster + 2 S-Adenosyl-L-methionine + 2 Reduced [2Fe-2S] ferredoxin + 8 H+ <=> Enzyme N6-(dihydrolipoyl)lysine + [Fe-S] cluster scaffold protein + 2 Hydrogen sulfide + 4 Fe2+ + 2 L-Methionine + 2 5'-Deoxyadenosine + 2 Oxidized [2Fe-2S] ferredoxin (R12423, EC 2.8.1.8). Catalysed by lipoyl synthase: lipA (FNH13_08395).
Step 3: From the substrate of step 1: Octanoyl-[acp] <=> [Glycine cleavage system H]-N6-octanoyl-L-lysine. Octanoyl-[acp] + Glycine cleavage system H <=> [Glycine cleavage system H]-N6-octanoyl-L-lysine + Acyl-carrier protein (R12428, EC 2.3.1.181). Catalysed by lipoyl(octanoyl) transferase: lipB.
Step 4: [Glycine cleavage system H]-N6-octanoyl-L-lysine <=> Dihydrolipoylprotein. [Glycine cleavage system H]-N6-octanoyl-L-lysine + [Fe-S] cluster scaffold protein carrying a [4Fe-4S]2+ cluster + 2 S-Adenosyl-L-methionine + 2 Reduced [2Fe-2S] ferredoxin + 8 H+ <=> Dihydrolipoylprotein + [Fe-S] cluster scaffold protein + 2 Hydrogen sulfide + 4 Fe2+ + 2 L-Methionine + 2 5'-Deoxyadenosine + 2 Oxidized [2Fe-2S] ferredoxin (R12424, EC 2.8.1.8). Catalysed by lipoyl synthase: lipA.

## Reaction sequence 24
Step 1: L-Ornithine <=> L-Glutamate 5-semialdehyde. L-Ornithine + 2-Oxoglutarate <=> L-Glutamate 5-semialdehyde + L-Glutamate (R00667, EC 2.6.1.13). Catalysed by ornithine--oxo-acid transaminase: rocD (FNH13_04845).
Step 2: L-Glutamate 5-semialdehyde <=> (S)-1-Pyrroline-5-carboxylate. L-Glutamate 5-semialdehyde <=> (S)-1-Pyrroline-5-carboxylate + H2O (R03314). Non-enzymatic.
Step 3: (S)-1-Pyrroline-5-carboxylate <=> L-Proline. L-Proline + NAD+ <=> (S)-1-Pyrroline-5-carboxylate + NADH + H+ (R01248, EC 1.5.1.2). Catalysed by pyrroline-5-carboxylate reductase: proC (FNH13_17305). Alternatively: L-Proline + NADP+ <=> (S)-1-Pyrroline-5-carboxylate + NADPH + H+ (R01251, EC 1.5.1.2). Catalysed by pyrroline-5-carboxylate reductase: proC.
Step 4: L-Proline <=> (S)-1-Pyrroline-5-carboxylate. L-Proline + Quinone <=> (S)-1-Pyrroline-5-carboxylate + Hydroquinone (R01253, EC 1.5.5.2). Catalysed by proline dehydrogenase: FNH13_17310.

## Reaction sequence 25
Step 1: GMP <=> Guanosine. GMP + H2O <=> Guanosine + Orthophosphate (R01227, EC 3.1.3.5). Catalysed by 5'-nucleotidase: FNH13_01670; 5'-nucleotidase: FNH13_18550.
Step 2: Guanosine <=> Guanine. Guanosine + Orthophosphate <=> Guanine + alpha-D-Ribose 1-phosphate (R02147, EC 2.4.2.1). Catalysed by purine-nucleoside phosphorylase: FNH13_06275; purine-nucleoside phosphorylase: deoD; purine-nucleoside/S-methyl-5'-thioadenosine phosphorylase / adenosine deaminase: pgeF.
Step 3: Guanine <=> Xanthine. Guanine + H2O <=> Xanthine + Ammonia (R01676, EC 3.5.4.3). Catalysed by guanine deaminase: FNH13_00405.
Step 4: Xanthine <=> Urate. Reaction R02103 (FNH13_05555, xdhB), as in step 7 of reaction sequence 12.

## Reaction sequence 26
Step 1: Dimethylallyl diphosphate + Isopentenyl diphosphate <=> Geranyl diphosphate. Dimethylallyl diphosphate + Isopentenyl diphosphate <=> Diphosphate + Geranyl diphosphate (R01658, EC 2.5.1.1). Catalysed by geranylgeranyl diphosphate synthase, type I: FNH13_08725; geranylgeranyl diphosphate synthase, type II: FNH13_18130.
Step 2: Geranyl diphosphate + Isopentenyl diphosphate <=> trans,trans-Farnesyl diphosphate. Geranyl diphosphate + Isopentenyl diphosphate <=> Diphosphate + trans,trans-Farnesyl diphosphate (R02003, EC 2.5.1.10). Catalysed by geranylgeranyl diphosphate synthase, type I: FNH13_08725; geranylgeranyl diphosphate synthase, type II: FNH13_18130.
Step 3: trans,trans-Farnesyl diphosphate + Isopentenyl diphosphate <=> Geranylgeranyl diphosphate. trans,trans-Farnesyl diphosphate + Isopentenyl diphosphate <=> Diphosphate + Geranylgeranyl diphosphate (R02061, EC 2.5.1.29). Catalysed by geranylgeranyl diphosphate synthase, type I: FNH13_08725; geranylgeranyl diphosphate synthase, type II: FNH13_18130.

## Reaction sequence 27
Step 1: L-Glutamate <=> L-Glutamyl 5-phosphate. ATP + L-Glutamate <=> ADP + L-Glutamyl 5-phosphate (R00239, EC 2.7.2.11). Catalysed by glutamate 5-kinase: FNH13_12710.
Step 2: L-Glutamyl 5-phosphate <=> L-Glutamate 5-semialdehyde. L-Glutamate 5-semialdehyde + Orthophosphate + NADP+ <=> L-Glutamyl 5-phosphate + NADPH + H+ (R03313, EC 1.2.1.41). Catalysed by glutamate-5-semialdehyde dehydrogenase: FNH13_12705.
Step 3: L-Glutamate 5-semialdehyde <=> (S)-1-Pyrroline-5-carboxylate. L-Glutamate 5-semialdehyde <=> (S)-1-Pyrroline-5-carboxylate + H2O (R03314). Non-enzymatic.
Step 4: (S)-1-Pyrroline-5-carboxylate <=> L-Proline. Reaction R01251 (proC), as in step 3 of reaction sequence 24.

## Reaction sequence 28
Step 1: Propanoyl-CoA <=> (S)-Methylmalonyl-CoA. ATP + Propanoyl-CoA + HCO3- <=> ADP + Orthophosphate + (S)-Methylmalonyl-CoA (R01859, EC 6.4.1.3). Catalysed by acetyl-CoA/propionyl-CoA/long-chain acyl-CoA carboxylase, biotin carboxylase, biotin carboxyl carrier protein: FNH13_06385; propionyl-CoA/long-chain acyl-CoA carboxylase carboxyl transferase subunit: FNH13_06500; acyl-CoA carboxylase epsilon subunit: FNH13_06495.
Step 2: (S)-Methylmalonyl-CoA <=> (R)-Methylmalonyl-CoA. (R)-Methylmalonyl-CoA <=> (S)-Methylmalonyl-CoA (R02765, EC 5.1.99.1). Catalysed by methylmalonyl-CoA/ethylmalonyl-CoA epimerase: mce (FNH13_16025).
Step 3: (R)-Methylmalonyl-CoA <=> Succinyl-CoA (R00833, EC 5.4.99.2). Catalysed by methylmalonyl-CoA mutase: FNH13_06605, scpA (FNH13_06610).

## Reaction sequence 29
Step 1: Pyruvate + Thiamin diphosphate => 2-(alpha-Hydroxyethyl)thiamine diphosphate. Pyruvate + Thiamin diphosphate <=> 2-(alpha-Hydroxyethyl)thiamine diphosphate + CO2 (R00014, EC 1.2.4.1, 2.2.1.6). Catalysed by pyruvate dehydrogenase E1 component: aceE (FNH13_12165); acetolactate synthase I/II/III large subunit: FNH13_03500, FNH13_03590; acetolactate synthase I/III small subunit: ilvN.
Step 2: 2-(alpha-Hydroxyethyl)thiamine diphosphate + Enzyme N6-(lipoyl)lysine <=> [Dihydrolipoyllysine-residue acetyltransferase] S-acetyldihydrolipoyllysine + Thiamin diphosphate (R03270, EC 1.2.4.1). Catalysed by pyruvate dehydrogenase E1 component: aceE.
Step 3: [Dihydrolipoyllysine-residue acetyltransferase] S-acetyldihydrolipoyllysine => Acetyl-CoA + Enzyme N6-(dihydrolipoyl)lysine. Acetyl-CoA + Enzyme N6-(dihydrolipoyl)lysine <=> CoA + [Dihydrolipoyllysine-residue acetyltransferase] S-acetyldihydrolipoyllysine (R02569, EC 2.3.1.12). Catalysed by pyruvate dehydrogenase E2 component (dihydrolipoyllysine-residue acetyltransferase): sucB (FNH13_08445).
  Alternative to steps 1-3: Pyruvate <=> Acetyl-CoA. Pyruvate + CoA + NAD+ <=> Acetyl-CoA + CO2 + NADH + H+ (R00209, EC 1.2.1.104). Catalysed by pyruvate dehydrogenase E1 component: aceE; dihydrolipoyl dehydrogenase: lpdA; pyruvate dehydrogenase E2 component (dihydrolipoyllysine-residue acetyltransferase): sucB. Alternatively: 2 Reduced ferredoxin + Acetyl-CoA + CO2 + 2 H+ <=> 2 Oxidized ferredoxin + Pyruvate + CoA (R01196, EC 1.2.7.11). Catalysed by 2-oxoglutarate/2-oxoacid ferredoxin oxidoreductase subunit alpha: FNH13_04735; 2-oxoglutarate/2-oxoacid ferredoxin oxidoreductase subunit beta: FNH13_04730.
Step 4: Enzyme N6-(dihydrolipoyl)lysine <=> Enzyme N6-(lipoyl)lysine. Reaction R07618 (lpdA), as in step 6 of reaction sequence 1.

## Reaction sequence 30
Step 1: Carbamoyl phosphate + L-Ornithine <=> L-Citrulline. Carbamoyl phosphate + L-Ornithine <=> Orthophosphate + L-Citrulline (R01398, EC 2.1.3.3). Catalysed by ornithine carbamoyltransferase: FNH13_16830.
Step 2: L-Citrulline + L-Aspartate <=> N-(L-Arginino)succinate. ATP + L-Citrulline + L-Aspartate <=> AMP + Diphosphate + N-(L-Arginino)succinate (R01954, EC 6.3.4.5). Catalysed by argininosuccinate synthase: argG (FNH13_03465).
Step 3: N-(L-Arginino)succinate <=> L-Arginine + Fumarate. N-(L-Arginino)succinate <=> Fumarate + L-Arginine (R01086, EC 4.3.2.1). Catalysed by argininosuccinate lyase: argH (FNH13_11940).

## Reaction sequence 31
Step 1: D-Fructose 6-phosphate <=> D-Mannose 6-phosphate. D-Mannose 6-phosphate <=> D-Fructose 6-phosphate (R00772, EC 5.3.1.8). Catalysed by mannose-6-phosphate isomerase: FNH13_04205; glucose/mannose-6-phosphate isomerase: FNH13_13635.
Step 2: D-Mannose 6-phosphate <=> D-Mannose 1-phosphate (R01818, EC 5.4.2.8). Catalysed by phosphomannomutase: FNH13_06270, FNH13_13645.
Step 3: D-Mannose 1-phosphate <=> GDP-mannose. GTP + D-Mannose 1-phosphate <=> Diphosphate + GDP-mannose (R00885, EC 2.7.7.13). Catalysed by mannose-1-phosphate guanylyltransferase: FNH13_06090.

## Reaction sequence 32
Step 1: L-Serine <=> O-Acetyl-L-serine. L-Serine + Acetyl-CoA <=> O-Acetyl-L-serine + CoA (R00586, EC 2.3.1.30). Catalysed by serine O-acetyltransferase: cysE (FNH13_02815).
Step 2: O-Acetyl-L-serine + Hydrogen sulfide <=> L-Cysteine. O-Acetyl-L-serine + Hydrogen sulfide <=> L-Cysteine + Acetate (R00897, EC 2.5.1.47). Catalysed by cysteine synthase: cysK (FNH13_02810).

## Reaction sequence 33
Step 1: Acetyl-CoA <=> Acetyl phosphate. Acetyl-CoA + Orthophosphate <=> CoA + Acetyl phosphate (R00230, EC 2.3.1.8). Catalysed by phosphate acetyltransferase: FNH13_10010.
Step 2: Acetyl phosphate <=> Acetate. ATP + Acetate <=> ADP + Acetyl phosphate (R00315, EC 2.7.2.1). Catalysed by acetate kinase: FNH13_10005.

## Reaction sequence 34 (genes listed for only part of it)
Step 1: GTP <=> Formamidopyrimidine nucleoside triphosphate. GTP + H2O <=> Formamidopyrimidine nucleoside triphosphate (R00428, EC 3.5.4.16). Catalysed by GTP cyclohydrolase IA: folE (FNH13_09110), folE (FNH13_17430).
Step 2: Formamidopyrimidine nucleoside triphosphate <=> 2,5-Diaminopyrimidine nucleoside triphosphate. Formamidopyrimidine nucleoside triphosphate + H2O <=> 2,5-Diaminopyrimidine nucleoside triphosphate + Formate (R05046, EC 3.5.4.16). Catalysed by GTP cyclohydrolase IA: folE.
Step 3: 2,5-Diaminopyrimidine nucleoside triphosphate <=> 2,5-Diamino-6-(5'-triphosphoryl-3',4'-trihydroxy-2'-oxopentyl)-amino-4-oxopyrimidine (R05048, EC 3.5.4.16). Catalysed by GTP cyclohydrolase IA: folE.
Step 4: 2,5-Diamino-6-(5'-triphosphoryl-3',4'-trihydroxy-2'-oxopentyl)-amino-4-oxopyrimidine <=> 7,8-Dihydroneopterin 3'-triphosphate. 7,8-Dihydroneopterin 3'-triphosphate + H2O <=> 2,5-Diamino-6-(5'-triphosphoryl-3',4'-trihydroxy-2'-oxopentyl)-amino-4-oxopyrimidine (R04639, EC 3.5.4.16). Catalysed by GTP cyclohydrolase IA: folE.
Step 5: 7,8-Dihydroneopterin 3'-triphosphate <=> Dihydroneopterin phosphate. Reaction R04638. No gene is listed for this step.
Step 6: Dihydroneopterin phosphate <=> 7,8-Dihydroneopterin. Reaction R04621. No gene is listed for this step.
Step 7: 7,8-Dihydroneopterin <=> 6-(Hydroxymethyl)-7,8-dihydropterin. 7,8-Dihydroneopterin <=> Glycolaldehyde + 6-(Hydroxymethyl)-7,8-dihydropterin (R03504, EC 4.1.2.25). Catalysed by dihydroneopterin aldolase / 2-amino-4-hydroxy-6-hydroxymethyldihydropteridine diphosphokinase: folK (FNH13_17420).
Step 8: 6-(Hydroxymethyl)-7,8-dihydropterin <=> 6-Hydroxymethyl-7,8-dihydropterin diphosphate. ATP + 6-(Hydroxymethyl)-7,8-dihydropterin <=> AMP + 6-Hydroxymethyl-7,8-dihydropterin diphosphate (R03503, EC 2.7.6.3). Catalysed by dihydroneopterin aldolase / 2-amino-4-hydroxy-6-hydroxymethyldihydropteridine diphosphokinase: folK.
Step 9: From the product of step 7: 6-(Hydroxymethyl)-7,8-dihydropterin <=> Dihydropteroate. 6-(Hydroxymethyl)-7,8-dihydropterin + 4-Aminobenzoate <=> Dihydropteroate + H2O (R03066, EC 2.5.1.15). Catalysed by dihydropteroate synthase: folP (FNH13_04805), folP (FNH13_17425).
Step 10: From the product of step 8: 6-Hydroxymethyl-7,8-dihydropterin diphosphate <=> Dihydropteroate. 6-Hydroxymethyl-7,8-dihydropterin diphosphate + 4-Aminobenzoate <=> Diphosphate + Dihydropteroate (R03067, EC 2.5.1.15). Catalysed by dihydropteroate synthase: folP.
Step 11: Dihydropteroate <=> Dihydrofolate. ATP + Dihydropteroate + L-Glutamate <=> ADP + Orthophosphate + Dihydrofolate (R02237, EC 6.3.2.12, 6.3.2.17). Catalysed by dihydrofolate synthase / folylpolyglutamate synthase: FNH13_14210.
Step 12: Dihydrofolate <=> Tetrahydrofolate. Tetrahydrofolate + NAD+ <=> Dihydrofolate + NADH + H+ (R00936, EC 1.5.1.3). Catalysed by dihydrofolate reductase: FNH13_13980. Alternatively: Tetrahydrofolate + NADP+ <=> Dihydrofolate + NADPH + H+ (R00939, EC 1.5.1.3). Catalysed by dihydrofolate reductase: FNH13_13980.

## Reaction sequence 35 (genes listed for only part of it)
Step 1: Acetyl-CoA <=> Pyruvate. Reaction R01196 (FNH13_04735, FNH13_04730), as in the alternative to steps 1-3 of reaction sequence 29.
Step 2: Pyruvate <=> Phosphoenolpyruvate. ATP + Pyruvate + Orthophosphate <=> AMP + Phosphoenolpyruvate + Diphosphate (R00206, EC 2.7.9.1). Catalysed by pyruvate, orthophosphate dikinase: FNH13_13480.
Step 3: Phosphoenolpyruvate <=> Oxaloacetate. Orthophosphate + Oxaloacetate <=> H2O + Phosphoenolpyruvate + CO2 (R00345, EC 4.1.1.31). Catalysed by phosphoenolpyruvate carboxylase: FNH13_14070.
Step 4: Oxaloacetate <=> (S)-Malate. Reaction R00342 (FNH13_06060), as in step 10 of reaction sequence 1.
Step 5: (S)-Malate <=> Fumarate. Reaction R01082 (FNH13_05315, FNH13_16340), as in step 9 of reaction sequence 1.
Step 6: Fumarate <=> Succinate. Reaction R02164 (FNH13_16800, FNH13_16795, FNH13_16805), as in step 8 of reaction sequence 1.
Step 7: Succinate <=> Succinyl-CoA. Reaction R00405 (sucD, sucC), as in step 7 of reaction sequence 1.
Step 8: Succinyl-CoA <=> 2-Oxoglutarate. Reaction R01197 (FNH13_04735, FNH13_04730), as in the alternative to steps 4-5 of reaction sequence 1.
Step 9: 2-Oxoglutarate <=> Isocitrate. Reaction R00267 (FNH13_06065), as in step 3 of reaction sequence 1.
Step 10: Isocitrate <=> cis-Aconitate. Reaction R01900 (FNH13_09085), as in step 2 of reaction sequence 1.
Step 11: cis-Aconitate <=> Citrate. Reaction R01325 (FNH13_09085), as in step 2 of reaction sequence 1.
Step 12: Citrate <=> (3S)-Citryl-CoA. Reaction R01322. No gene is listed for this step.
Step 13: (3S)-Citryl-CoA <=> Oxaloacetate + Acetyl-CoA. Reaction R00354. No gene is listed for this step.

## Reaction sequence 36 (genes listed for only part of it)
Step 1: L-Aspartate <=> 4-Phospho-L-aspartate. Reaction R00480 (FNH13_13885), as in step 1 of reaction sequence 8.
Step 2: 4-Phospho-L-aspartate <=> L-Aspartate 4-semialdehyde. Reaction R02291 (FNH13_13890), as in step 2 of reaction sequence 8.
Step 3: L-Aspartate 4-semialdehyde <=> (2S,4S)-4-Hydroxy-2,3,4,5-tetrahydrodipicolinate. L-Aspartate 4-semialdehyde + Pyruvate <=> (2S,4S)-4-Hydroxy-2,3,4,5-tetrahydrodipicolinate + H2O (R10147, EC 4.3.3.7). Catalysed by 4-hydroxy-tetrahydrodipicolinate synthase: FNH13_07445.
Step 4: (2S,4S)-4-Hydroxy-2,3,4,5-tetrahydrodipicolinate <=> 2,3,4,5-Tetrahydrodipicolinate. 2,3,4,5-Tetrahydrodipicolinate + NAD+ + H2O <=> (2S,4S)-4-Hydroxy-2,3,4,5-tetrahydrodipicolinate + NADH + H+ (R04198, EC 1.17.1.8). Catalysed by 4-hydroxy-tetrahydrodipicolinate reductase: FNH13_07450. Alternatively: 2,3,4,5-Tetrahydrodipicolinate + NADP+ + H2O <=> (2S,4S)-4-Hydroxy-2,3,4,5-tetrahydrodipicolinate + NADPH + H+ (R04199, EC 1.17.1.8). Catalysed by 4-hydroxy-tetrahydrodipicolinate reductase: FNH13_07450.
Step 5: 2,3,4,5-Tetrahydrodipicolinate <=> N-Succinyl-2-L-amino-6-oxoheptanedioate. Succinyl-CoA + 2,3,4,5-Tetrahydrodipicolinate + H2O <=> CoA + N-Succinyl-2-L-amino-6-oxoheptanedioate (R04365, EC 2.3.1.117). Catalysed by 2,3,4,5-tetrahydropyridine-2,6-dicarboxylate N-succinyltransferase: FNH13_07440.
Step 6: N-Succinyl-2-L-amino-6-oxoheptanedioate <=> N-Succinyl-LL-2,6-diaminoheptanedioate. N-Succinyl-LL-2,6-diaminoheptanedioate + 2-Oxoglutarate <=> N-Succinyl-2-L-amino-6-oxoheptanedioate + L-Glutamate (R04475, EC 2.6.1.17). Catalysed by N-succinyldiaminopimelate aminotransferase: FNH13_13005.
Step 7: N-Succinyl-LL-2,6-diaminoheptanedioate <=> LL-2,6-Diaminoheptanedioate. N-Succinyl-LL-2,6-diaminoheptanedioate + H2O <=> Succinate + LL-2,6-Diaminoheptanedioate (R02734, EC 3.5.1.18). Catalysed by succinyl-diaminopimelate desuccinylase: FNH13_02475, FNH13_05590, FNH13_14120.
Step 8: LL-2,6-Diaminoheptanedioate <=> meso-2,6-Diaminoheptanedioate. Reaction R02735. No gene is listed for this step.
Step 9: meso-2,6-Diaminoheptanedioate <=> L-Lysine. meso-2,6-Diaminoheptanedioate <=> L-Lysine + CO2 (R00451, EC 4.1.1.20). Catalysed by diaminopimelate decarboxylase: FNH13_07430, lysA (FNH13_07555).

## Reaction sequence 37 (genes listed for only part of it)
Step 1: L-Glutamate <=> L-Glutamyl-tRNA(Glu). tRNA(Glu) + L-Glutamate + ATP <=> L-Glutamyl-tRNA(Glu) + Diphosphate + AMP (R05578, EC 6.1.1.17). Catalysed by glutamyl-tRNA synthetase: FNH13_13260.
Step 2: L-Glutamyl-tRNA(Glu) <=> (S)-4-Amino-5-oxopentanoate. Reaction R04109 (hemA), as in step 1 of reaction sequence 9.
Step 3: (S)-4-Amino-5-oxopentanoate <=> 5-Aminolevulinate. Reaction R02272 (hemL), as in step 2 of reaction sequence 9.
Step 4: 5-Aminolevulinate <=> Porphobilinogen. Reaction R00036 (hemB), as in step 3 of reaction sequence 9.
Step 5: Porphobilinogen <=> Hydroxymethylbilane. Reaction R00084 (hemC), as in step 4 of reaction sequence 9.
Step 6: Hydroxymethylbilane <=> Uroporphyrinogen III. Reaction R03165 (FNH13_17245), as in step 5 of reaction sequence 9.
Step 7: Uroporphyrinogen III <=> Coproporphyrinogen III. Reaction R03197 (hemE), as in step 6 of reaction sequence 9.
Step 8: Coproporphyrinogen III <=> Protoporphyrinogen IX. Reaction R03220 or R06895. No gene is listed for this step.
Step 9: Protoporphyrinogen IX <=> Protoporphyrin. Protoporphyrinogen IX + 3 Oxygen <=> Protoporphyrin + 3 Hydrogen peroxide (R03222, EC 1.3.3.4). Catalysed by protoporphyrinogen/coproporphyrinogen III oxidase: hemG.
Step 10: Protoporphyrin <=> Heme. Protoporphyrin + Fe2+ <=> Heme + 2 H+ (R00310, EC 4.98.1.1). Catalysed by protoporphyrin/coproporphyrin ferrochelatase: FNH13_09035.

## Reaction sequence 38
Step 1: ADP <=> dADP. dADP + Thioredoxin disulfide + H2O <=> Thioredoxin + ADP (R02017, EC 1.17.4.1). Catalysed by ribonucleoside-diphosphate reductase alpha chain: FNH13_07020.
Step 2: dADP <=> dATP. ATP + dADP <=> ADP + dATP (R01137, EC 2.7.4.6). Catalysed by nucleoside-diphosphate kinase: FNH13_14190.
Step 3: New starting compound: GDP <=> dGDP. dGDP + Thioredoxin disulfide + H2O <=> GDP + Thioredoxin (R02019, EC 1.17.4.1). Catalysed by ribonucleoside-diphosphate reductase alpha chain: FNH13_07020.
Step 4: dGDP <=> dGTP. ATP + dGDP <=> ADP + dGTP (R01857, EC 2.7.4.6). Catalysed by nucleoside-diphosphate kinase: FNH13_14190.
Step 5: New starting compound: CDP <=> dCDP. dCDP + Thioredoxin disulfide + H2O <=> Thioredoxin + CDP (R02024, EC 1.17.4.1). Catalysed by ribonucleoside-diphosphate reductase alpha chain: FNH13_07020.
Step 6: dCDP <=> dCTP. ATP + dCDP <=> ADP + dCTP (R02326, EC 2.7.4.6). Catalysed by nucleoside-diphosphate kinase: FNH13_14190.
Step 7: New starting compound: UDP <=> dUDP. dUDP + Thioredoxin disulfide + H2O <=> Thioredoxin + UDP (R02018, EC 1.17.4.1). Catalysed by ribonucleoside-diphosphate reductase alpha chain: FNH13_07020.
Step 8: dUDP <=> dUTP. ATP + dUDP <=> ADP + dUTP (R02331, EC 2.7.4.6). Catalysed by nucleoside-diphosphate kinase: FNH13_14190.

## Reaction sequence 39 (genes listed for only part of it)
Step 1: D-Glyceraldehyde 3-phosphate + Pyruvate <=> 1-Deoxy-D-xylulose 5-phosphate. Pyruvate + D-Glyceraldehyde 3-phosphate <=> 1-Deoxy-D-xylulose 5-phosphate + CO2 (R05636, EC 2.2.1.7). Catalysed by 1-deoxy-D-xylulose-5-phosphate synthase: dxs (FNH13_09145).
Step 2: 1-Deoxy-D-xylulose 5-phosphate <=> 2-C-Methyl-D-erythritol 4-phosphate. 2-C-Methyl-D-erythritol 4-phosphate + NADP+ <=> 1-Deoxy-D-xylulose 5-phosphate + NADPH + H+ (R05688, EC 1.1.1.267). Catalysed by 1-deoxy-D-xylulose-5-phosphate reductoisomerase: FNH13_12935.
Step 3: 2-C-Methyl-D-erythritol 4-phosphate <=> 4-(Cytidine 5'-diphospho)-2-C-methyl-D-erythritol. Reaction R05633. No gene is listed for this step.

Name of this pathway: Metabolic pathways - Ornithinimicrobium ciconiae
KEGG pathway orz01100
